One subsystem of SRR9222483.asm1 (Gibbons-Lab/2021_microbiome_course_data), a genome-scale metabolic model of an organism or community that the file does not name: 5 reactions.
The model file names no subsystems; reactions are grouped by the subsystem or pathway that their identifiers have in BiGG, VMH, KEGG or MetaCyc, so a group may be only a fragment of its pathway.

reaction | equation | compartment | EC | gene rule | PMID
Release of biotin across the basolatral membrane | Biotin [cytosol] <-> Biotin [extracellular space] | several | - | - | -
DH23t | 2,3-Dihydroxybenzoate [cytosol] + H+ [cytosol] -> 2,3-dihydroxybenzoate [extracellular space] | several | - | - | -
HAMt | Hydroxylamine [extracellular space] -> Hydroxylamine [cytosol] | several | - | - | -
IBTOLt | Isobutanol [cytosol] -> Isobutanol [extracellular space] | several | - | - | -
IVALt | Isovalerate [cytosol] -> Isovalerate [extracellular space] | several | - | - | -

Subsystem: Transport of unknown mechanism